AGORA2 Staphylococcus aureus subsp aureus 55 2053: Fatty acid synthesis
Organism: Staphylococcus aureus subsp aureus 55 2053
119 reactions and 9 genes.

1. 2-methylpropionyl-ACPmalonyl-[acyl-carrier-protein] C-acyltransferase (decarboxylating), EC 2.3.1.41
   2-methylpropionyl-ACP,isobutyryl-ACP + H+ + Malonyl-[acyl-carrier protein] → 4-methyl-3-oxo-pentanoyl-ACP + acyl carrier protein + CO2  (cytosol)
   Genes: SAAG_RS04170 and SAAG_RS04175

2. 4-methyl-3-oxo-pentanoyl-ACPNADP+ oxidoreductase, EC 1.1.1.100
   4-methyl-3-oxo-pentanoyl-ACP + H+ + NADPH ⇌ 4-methyl-3-hydroxy-pentanoyl-ACP + NADP+  (cytosol)
   Genes: SAAG_RS05510

3. 3-methylbutanoyl-ACPmalonyl-[acyl-carrier-protein] C-acyltransferase (decarboxylating), EC 2.3.1.41
   3-methylbutanoyl-ACP,isovaleryl-ACP + H+ + Malonyl-[acyl-carrier protein] → 5-methyl-3-oxo-hexanoyl-ACP + acyl carrier protein + CO2  (cytosol)
   Genes: SAAG_RS04170 and SAAG_RS04175

4. 5-methyl-3-oxo-hexanoyl-ACPNADP+ oxidoreductase, EC 1.1.1.100
   5-methyl-3-oxo-hexanoyl-ACP + H+ + NADPH ⇌ 5-methyl-3-hydroxy-hexanoyl-ACP + NADP+  (cytosol)
   Genes: SAAG_RS05510

5. 5-methyl-3-hydroxy-hexanoyl-ACP hydro-lyase, EC 4.2.1.59
   5-methyl-3-hydroxy-hexanoyl-ACP → 5-methyl-trans-hex-2-enoyl-ACP + H2O  (cytosol)

6. 5-methyl-trans-hex-2-enoyl-ACPNAD+ oxidoreductase (A-specific), EC 1.3.1.9
   5-methyl-trans-hex-2-enoyl-ACP + H+ + NADH → 5-methyl-hexanoyl-ACP + NAD+  (cytosol)
   Genes: SAAG_RS04330

7. 5-methyl-hexanoyl-ACPmalonyl-[acyl-carrier-protein] C-acyltransferase (decarboxylating), EC 2.3.1.41
   5-methyl-hexanoyl-ACP + H+ + Malonyl-[acyl-carrier protein] → 7-methyl-3-oxo-octanoyl-ACP + acyl carrier protein + CO2  (cytosol)
   Genes: SAAG_RS04170 and SAAG_RS04175

8. 7-methyl-3-oxo-octanoyl-ACPNADP+ oxidoreductase, EC 1.1.1.100
   7-methyl-3-oxo-octanoyl-ACP + H+ + NADPH ⇌ 7-methyl-3-hydroxy-octanoyl-ACP + NADP+  (cytosol)
   Genes: SAAG_RS05510

9. 7-methyl-3-hydroxy-octanoyl-ACP hydro-lyase, EC 4.2.1.59
   7-methyl-3-hydroxy-octanoyl-ACP → 7-methyl-trans-oct-2-enoyl-ACP + H2O  (cytosol)

10. 7-methyl-trans-oct-2-enoyl-ACPNAD+ oxidoreductase (A-specific), EC 1.3.1.9
   7-methyl-trans-oct-2-enoyl-ACP + H+ + NADH → 7-methyl-octanoyl-ACP + NAD+  (cytosol)
   Genes: SAAG_RS04330

11. 7-methyl-octanoyl-ACPmalonyl-[acyl-carrier-protein] C-acyltransferase (decarboxylating), EC 2.3.1.41
   7-methyl-octanoyl-ACP + H+ + Malonyl-[acyl-carrier protein] → 9-methyl-3-oxo-decanoyl-ACP + acyl carrier protein + CO2  (cytosol)
   Genes: SAAG_RS04175 and SAAG_RS04170

12. 9-methyl-3-oxo-decanoyl-ACPNADP+ oxidoreductase, EC 1.1.1.100
   9-methyl-3-oxo-decanoyl-ACP + H+ + NADPH ⇌ 9-methyl-3-hydroxy-decanoyl-ACP + NADP+  (cytosol)
   Genes: SAAG_RS05510

13. 9-methyl-3-hydroxy-decanoyl-ACP hydro-lyase, EC 4.2.1.59
   9-methyl-3-hydroxy-decanoyl-ACP → 9-methyl-trans-dec-2-enoyl-ACP + H2O  (cytosol)

14. 9-methyl-trans-dec-2-enoyl-ACPNAD+ oxidoreductase (A-specific), EC 1.3.1.9
   9-methyl-trans-dec-2-enoyl-ACP + H+ + NADH → 9-methyl-decanoyl-ACP + NAD+  (cytosol)
   Genes: SAAG_RS04330

15. 9-methyl-decanoyl-ACPmalonyl-[acyl-carrier-protein] C-acyltransferase (decarboxylating), EC 2.3.1.41
   9-methyl-decanoyl-ACP + H+ + Malonyl-[acyl-carrier protein] → 11-methyl-3-oxo-dodecanoyl-ACP + acyl carrier protein + CO2  (cytosol)
   Genes: SAAG_RS04170 and SAAG_RS04175

16. 11-methyl-3-oxo-dodecanoyl-ACPNADP+ oxidoreductase, EC 1.1.1.100
   11-methyl-3-oxo-dodecanoyl-ACP + H+ + NADPH ⇌ 11-methyl-3-hydroxy-dodecanoyl-ACP + NADP+  (cytosol)
   Genes: SAAG_RS05510

17. 11-methyl-3-hydroxy-dodecanoyl-ACP hydro-lyase, EC 4.2.1.59
   11-methyl-3-hydroxy-dodecanoyl-ACP → 11-methyl-trans-dodec-2-enoyl-ACP + H2O  (cytosol)

18. 11-methyl-trans-dodec-2-enoyl-ACPNAD+ oxidoreductase (A-specific), EC 1.3.1.9
   11-methyl-trans-dodec-2-enoyl-ACP + H+ + NADH → 11-methyl-dodecanoyl-ACP + NAD+  (cytosol)
   Genes: SAAG_RS04330

19. 11-methyl-dodecanoyl-ACPmalonyl-[acyl-carrier-protein] C-acyltransferase (decarboxylating), EC 2.3.1.41
   11-methyl-dodecanoyl-ACP + H+ + Malonyl-[acyl-carrier protein] → 13-methyl-3-oxo-tetra-decanoyl-ACP + acyl carrier protein + CO2  (cytosol)
   Genes: SAAG_RS04175 and SAAG_RS04170

20. 13-methyl-3-oxo-tetra-decanoyl-ACPNADP+ oxidoreductase, EC 1.1.1.100
   13-methyl-3-oxo-tetra-decanoyl-ACP + H+ + NADPH ⇌ 13-methyl-3-hydroxy-tetra-decanoyl-ACP + NADP+  (cytosol)
   Genes: SAAG_RS05510

21. 13-methyl-3-hydroxy-tetra-decanoyl-ACP hydro-lyase, EC 4.2.1.59
   13-methyl-3-hydroxy-tetra-decanoyl-ACP → 13-methyl-trans-tetra-dec-2-enoyl-ACP + H2O  (cytosol)

22. 13-methyl-trans-tetra-dec-2-enoyl-ACPNAD+ oxidoreductase (A-specific), EC 1.3.1.9
   13-methyl-trans-tetra-dec-2-enoyl-ACP + H+ + NADH → 13-methyl-tetra-decanoyl-ACP + NAD+  (cytosol)
   Genes: SAAG_RS04330

23. 13-methyl-tetra-decanoyl-ACPmalonyl-[acyl-carrier-protein] C-acyltransferase (decarboxylating), EC 2.3.1.41
   13-methyl-tetra-decanoyl-ACP + H+ + Malonyl-[acyl-carrier protein] → 15-methyl-3-oxo-hexa-decanoyl-ACP + acyl carrier protein + CO2  (cytosol)
   Genes: SAAG_RS04170 and SAAG_RS04175

24. 15-methyl-3-oxo-hexa-decanoyl-ACPNADP+ oxidoreductase, EC 1.1.1.100
   15-methyl-3-oxo-hexa-decanoyl-ACP + H+ + NADPH ⇌ 15-methyl-3-hydroxy-hexa-decanoyl-ACP + NADP+  (cytosol)
   Genes: SAAG_RS05510

25. 15-methyl-3-hydroxy-hexa-decanoyl-ACP hydro-lyase, EC 4.2.1.59
   15-methyl-3-hydroxy-hexa-decanoyl-ACP → 15-methyl-trans-hexa-dec-2-enoyl-ACP + H2O  (cytosol)

26. 15-methyl-trans-hexa-dec-2-enoyl-ACPNAD+ oxidoreductase (A-specific), EC 1.3.1.9
   15-methyl-trans-hexa-dec-2-enoyl-ACP + H+ + NADH → 15-methyl-hexa-decanoyl-ACP + NAD+  (cytosol)
   Genes: SAAG_RS04330

27. 4-methyl-3-oxo-hexanoyl-ACPmalonyl-[acyl-carrier-protein] C-acyltransferase (decarboxylating), EC 2.3.1.41
   2-methylbutanoyl-ACP,2-methylbutyryl-ACP + H+ + Malonyl-[acyl-carrier protein] → 4-methyl-3-oxo-hexanoyl-ACP + acyl carrier protein + CO2  (cytosol)
   Genes: SAAG_RS04170 and SAAG_RS04175

28. 4-methyl-3-oxo-hexanoyl-ACPNADP+ oxidoreductase, EC 1.1.1.100
   4-methyl-3-oxo-hexanoyl-ACP + H+ + NADPH ⇌ 4-methyl-3-hydroxy-hexanoyl-ACP + NADP+  (cytosol)
   Genes: SAAG_RS05510

29. 4-methyl-3-hydroxy-hexanoyl-ACP hydro-lyase, EC 4.2.1.59
   4-methyl-3-hydroxy-hexanoyl-ACP → 4-methyl-trans-hex-2-enoyl-ACP + H2O  (cytosol)

30. 4-methyl-trans-hex-2-enoyl-ACPNAD+ oxidoreductase (A-specific), EC 1.3.1.9
   4-methyl-trans-hex-2-enoyl-ACP + H+ + NADH → 4-methyl-hexanoyl-ACP + NAD+  (cytosol)
   Genes: SAAG_RS04330

31. 4-methyl-hexanoyl-ACPmalonyl-[acyl-carrier-protein] C-acyltransferase (decarboxylating), EC 2.3.1.41
   4-methyl-hexanoyl-ACP + H+ + Malonyl-[acyl-carrier protein] → 6-methyl-3-oxo-octanoyl-ACP + acyl carrier protein + CO2  (cytosol)
   Genes: SAAG_RS04170 and SAAG_RS04175

32. 6-methyl-3-oxo-octanoyl-ACPNADP+ oxidoreductase, EC 1.1.1.100
   6-methyl-3-oxo-octanoyl-ACP + H+ + NADPH ⇌ 6-methyl-3-hydroxy-octanoyl-ACP + NADP+  (cytosol)
   Genes: SAAG_RS05510

33. 6-methyl-3-hydroxy-octanoyl-ACP hydro-lyase, EC 4.2.1.59
   6-methyl-3-hydroxy-octanoyl-ACP → 6-methyl-trans-oct-2-enoyl-ACP + H2O  (cytosol)

34. 6-methyl-trans-oct-2-enoyl-ACPNAD+ oxidoreductase (A-specific), EC 1.3.1.9
   6-methyl-trans-oct-2-enoyl-ACP + H+ + NADH → 6-methyl-octanoyl-ACP + NAD+  (cytosol)
   Genes: SAAG_RS04330

35. 6-methyl-octanoyl-ACPmalonyl-[acyl-carrier-protein] C-acyltransferase (decarboxylating), EC 2.3.1.41
   6-methyl-octanoyl-ACP + H+ + Malonyl-[acyl-carrier protein] → 8-methyl-3-oxo-decanoyl-ACP + acyl carrier protein + CO2  (cytosol)
   Genes: SAAG_RS04170 and SAAG_RS04175

36. 8-methyl-3-oxo-decanoyl-ACPNADP+ oxidoreductase, EC 1.1.1.100
   8-methyl-3-oxo-decanoyl-ACP + H+ + NADPH ⇌ 8-methyl-3-hydroxy-decanoyl-ACP + NADP+  (cytosol)
   Genes: SAAG_RS05510

37. 8-methyl-3-hydroxy-decanoyl-ACP hydro-lyase, EC 4.2.1.59
   8-methyl-3-hydroxy-decanoyl-ACP → 8-methyl-trans-dec-2-enoyl-ACP + H2O  (cytosol)

38. 8-methyl-trans-dec-2-enoyl-ACPNAD+ oxidoreductase (A-specific), EC 1.3.1.9
   8-methyl-trans-dec-2-enoyl-ACP + H+ + NADH → 8-methyl-decanoyl-ACP + NAD+  (cytosol)
   Genes: SAAG_RS04330

39. 8-methyl-decanoyl-ACPmalonyl-[acyl-carrier-protein] C-acyltransferase (decarboxylating), EC 2.3.1.41
   8-methyl-decanoyl-ACP + H+ + Malonyl-[acyl-carrier protein] → 10-methyl-3-oxo-dodecanoyl-ACP + acyl carrier protein + CO2  (cytosol)
   Genes: SAAG_RS04175 and SAAG_RS04170

40. 10-methyl-3-oxo-dodecanoyl-ACPNADP+ oxidoreductase, EC 1.1.1.100
   10-methyl-3-oxo-dodecanoyl-ACP + H+ + NADPH ⇌ 10-methyl-3-hydroxy-dodecanoyl-ACP + NADP+  (cytosol)
   Genes: SAAG_RS05510

41. 10-methyl-3-hydroxy-dodecanoyl-ACP hydro-lyase, EC 4.2.1.59
   10-methyl-3-hydroxy-dodecanoyl-ACP → 10-methyl-trans-dodec-2-enoyl-ACP + H2O  (cytosol)

42. 10-methyl-trans-dodec-2-enoyl-ACPNAD+ oxidoreductase (A-specific), EC 1.3.1.9
   10-methyl-trans-dodec-2-enoyl-ACP + H+ + NADH → 10-methyl-dodecanoyl-ACP + NAD+  (cytosol)
   Genes: SAAG_RS04330

43. 10-methyl-dodecanoyl-ACPmalonyl-[acyl-carrier-protein] C-acyltransferase (decarboxylating), EC 2.3.1.41
   10-methyl-dodecanoyl-ACP + H+ + Malonyl-[acyl-carrier protein] → 12-methyl-3-oxo-tetra-decanoyl-ACP + acyl carrier protein + CO2  (cytosol)
   Genes: SAAG_RS04175 and SAAG_RS04170

44. 12-methyl-3-oxo-tetra-decanoyl-ACPNADP+ oxidoreductase, EC 1.1.1.100
   12-methyl-3-oxo-tetra-decanoyl-ACP + H+ + NADPH ⇌ 12-methyl-3-hydroxy-tetra-decanoyl-ACP + NADP+  (cytosol)
   Genes: SAAG_RS05510

45. 12-methyl-3-hydroxy-tetra-decanoyl-ACP hydro-lyase, EC 4.2.1.59
   12-methyl-3-hydroxy-tetra-decanoyl-ACP → 12-methyl-trans-tetra-dec-2-enoyl-ACP + H2O  (cytosol)

46. 12-methyl-trans-tetra-dec-2-enoyl-ACPNAD+ oxidoreductase (A-specific), EC 1.3.1.9
   12-methyl-trans-tetra-dec-2-enoyl-ACP + H+ + NADH → 12-methyl-tetra-decanoyl-ACP + NAD+  (cytosol)
   Genes: SAAG_RS04330

47. 12-methyl-tetra-decanoyl-ACPmalonyl-[acyl-carrier-protein] C-acyltransferase (decarboxylating), EC 2.3.1.41
   12-methyl-tetra-decanoyl-ACP + H+ + Malonyl-[acyl-carrier protein] → 14-methyl-3-oxo-hexa-decanoyl-ACP + acyl carrier protein + CO2  (cytosol)
   Genes: SAAG_RS04170 and SAAG_RS04175

48. 14-methyl-3-oxo-hexa-decanoyl-ACPNADP+ oxidoreductase, EC 1.1.1.100
   14-methyl-3-oxo-hexa-decanoyl-ACP + H+ + NADPH ⇌ 14-methyl-3-hydroxy-hexa-decanoyl-ACP + NADP+  (cytosol)
   Genes: SAAG_RS05510

49. 14-methyl-3-hydroxy-hexa-decanoyl-ACP hydro-lyase, EC 4.2.1.59
   14-methyl-3-hydroxy-hexa-decanoyl-ACP → 14-methyl-trans-hexa-dec-2-enoyl-ACP + H2O  (cytosol)

50. 14-methyl-trans-hexa-dec-2-enoyl-ACPNAD+ oxidoreductase (A-specific), EC 1.3.1.9
   14-methyl-trans-hexa-dec-2-enoyl-ACP + H+ + NADH → 14-methyl-hexa-decanoyl-ACP + NAD+  (cytosol)
   Genes: SAAG_RS04330

51. 10-methyl-trans-undec-2-enoyl-ACPNAD+ oxidoreductase (A-specific), EC 1.3.1.9
   10-methyl-trans-undec-2-enoyl-ACP + H+ + NADH → 10-methyl-undecanoyl-ACP + NAD+  (cytosol)
   Genes: SAAG_RS04330

52. 10-methyl-undecanoyl-ACPmalonyl-[acyl-carrier-protein] C-acyltransferase (decarboxylating), EC 2.3.1.41
   10-methyl-undecanoyl-ACP + H+ + Malonyl-[acyl-carrier protein] → 12-methyl-3-oxo-tridecanoyl-ACP + acyl carrier protein + CO2  (cytosol)
   Genes: SAAG_RS04175 and SAAG_RS04170

53. 12-methyl-3-oxo-tridecanoyl-ACPNADP+ oxidoreductase, EC 1.1.1.100
   12-methyl-3-oxo-tridecanoyl-ACP + H+ + NADPH ⇌ 12-methyl-3-hydroxy-tridecanoyl-ACP + NADP+  (cytosol)
   Genes: SAAG_RS05510

54. 12-methyl-trans-tridec-2-enoyl-ACPNAD+ oxidoreductase (A-specific), EC 1.3.1.9
   12-methyl-trans-tridec-2-enoyl-ACP + H+ + NADH → 12-methyl-tridecanoyl-ACP + NAD+  (cytosol)
   Genes: SAAG_RS04330

55. 12-methyl-tridecanoyl-ACPmalonyl-[acyl-carrier-protein] C-acyltransferase (decarboxylating), EC 2.3.1.41
   12-methyl-tridecanoyl-ACP + H+ + Malonyl-[acyl-carrier protein] → 14-methyl-3-oxo-pentadecanoyl-ACP + acyl carrier protein + CO2  (cytosol)
   Genes: SAAG_RS04175 and SAAG_RS04170

56. 14-methyl-3-oxo-pentadecanoyl-ACPNADP+ oxidoreductase, EC 1.1.1.100
   14-methyl-3-oxo-pentadecanoyl-ACP + H+ + NADPH ⇌ 14-methyl-3-hydroxy-pentadecanoyl-ACP + NADP+  (cytosol)
   Genes: SAAG_RS05510

57. 14-methyl-trans-pentadec-2-enoyl-ACPNAD+ oxidoreductase (A-specific), EC 1.3.1.9
   14-methyl-trans-pentadec-2-enoyl-ACP + H+ + NADH → 14-methyl-pentadecanoyl-ACP + NAD+  (cytosol)
   Genes: SAAG_RS04330

58. 4-methyl-trans-pent-2-enoyl-ACPNAD+ oxidoreductase (A-specific), EC 1.3.1.9
   4-methyl-trans-pent-2-enoyl-ACP + H+ + NADH → 4-methyl-pentanoyl-ACP + NAD+  (cytosol)
   Genes: SAAG_RS04330

59. 4-methyl-pentanoyl-ACPmalonyl-[acyl-carrier-protein] C-acyltransferase (decarboxylating), EC 2.3.1.41
   4-methyl-pentanoyl-ACP + H+ + Malonyl-[acyl-carrier protein] → 6-methyl-3-oxo-heptanoyl-ACP + acyl carrier protein + CO2  (cytosol)
   Genes: SAAG_RS04175 and SAAG_RS04170

60. 6-methyl-3-oxo-heptanoyl-ACPNADP+ oxidoreductase, EC 1.1.1.100
   6-methyl-3-oxo-heptanoyl-ACP + H+ + NADPH ⇌ 6-methyl-3-hydroxy-heptanoyl-ACP + NADP+  (cytosol)
   Genes: SAAG_RS05510

61. 6-methyl-trans-hept-2-enoyl-ACPNAD+ oxidoreductase (A-specific), EC 1.3.1.9
   6-methyl-trans-hept-2-enoyl-ACP + H+ + NADH → 6-methyl-heptanoyl-ACP + NAD+  (cytosol)
   Genes: SAAG_RS04330

62. 6-methyl-heptanoyl-ACPmalonyl-[acyl-carrier-protein] C-acyltransferase (decarboxylating), EC 2.3.1.41
   6-methyl-heptanoyl-ACP + H+ + Malonyl-[acyl-carrier protein] → 8-methyl-3-oxo-nonanoyl-ACP + acyl carrier protein + CO2  (cytosol)
   Genes: SAAG_RS04175 and SAAG_RS04170

63. 8-methyl-3-oxo-nonanoyl-ACPNADP+ oxidoreductase, EC 1.1.1.100
   8-methyl-3-oxo-nonanoyl-ACP + H+ + NADPH ⇌ 8-methyl-3-hydroxy-nonanoyl-ACP + NADP+  (cytosol)
   Genes: SAAG_RS05510

64. 8-methyl-trans-non-2-enoyl-ACPNAD+ oxidoreductase (A-specific), EC 1.3.1.9
   8-methyl-trans-non-2-enoyl-ACP + H+ + NADH → 8-methyl-nonanoyl-ACP + NAD+  (cytosol)
   Genes: SAAG_RS04330

65. 8-methyl-nonanoyl-ACPmalonyl-[acyl-carrier-protein] C-acyltransferase (decarboxylating), EC 2.3.1.41
   8-methyl-nonanoyl-ACP + H+ + Malonyl-[acyl-carrier protein] → 10-methyl-3-oxo-undecanoyl-ACP + acyl carrier protein + CO2  (cytosol)
   Genes: SAAG_RS04175 and SAAG_RS04170

66. 10-methyl-3-oxo-undecanoyl-ACPNADP+ oxidoreductase, EC 1.1.1.100
   10-methyl-3-oxo-undecanoyl-ACP + H+ + NADPH ⇌ 10-methyl-3-hydroxy-undecanoyl-ACP + NADP+  (cytosol)
   Genes: SAAG_RS05510

67. 2-Methylprop-2-enoyl-CoA (2-Methylbut-2-enoyl-CoA), EC 4.2.1.17
   2-methylcrotonoyl-CoA(4-) + H2O ⇌ (2S,3S)-3-hydroxy-2-methylbutanoyl-CoA(4-)  (cytosol)
   Genes: SAAG_RS00895

68. 3-hydroxyacyl-CoA dehydrogenase (2-Methylacetoacetyl-CoA), EC 1.1.1.35
   (2S,3S)-3-hydroxy-2-methylbutanoyl-CoA(4-) + NAD+ ⇌ 2-methylacetoacetyl-CoA(4-) + H+ + NADH  (cytosol)
   Genes: SAAG_RS00895 and (SAAG_RS00895 or SAAG_RS11920)

69. Fatty-Acid- Coenzyme A Ligase (Tetradecanoate), EC 6.2.1.3
   ATP + CoA + tetradecanoate (n-C14:0) → AMP + Diphosphate + Tetradecanoyl-CoA (n-C14:0CoA)  (cytosol)
   Genes: SAAG_RS02390 or SAAG_RS00905 or SAAG_RS00635

70. C160 Fatty Acid Activation, EC 6.2.1.3
   ATP + CoA + Hexadecanoate (n-C16:0) → AMP + Palmitoyl-CoA (n-C16:0CoA) + Diphosphate  (cytosol)
   Genes: SAAG_RS00905 or SAAG_RS02390 or SAAG_RS00635

71. Fatty-Acid- Coenzyme A Ligase (Hexadecenoate)
   ATP + CoA + Hexadecenoate (n-C16:1) ⇌ AMP + Hexadecenoyl-CoA (n-C16:1CoA) + Diphosphate  (cytosol)
   Genes: SAAG_RS00635 or SAAG_RS02390 or SAAG_RS00905

72. C180 Fatty Acid Activation, EC 6.2.1.3
   ATP + CoA + octadecanoate (n-C18:0) → AMP + Diphosphate + Stearoyl-CoA (n-C18:0CoA)  (cytosol)
   Genes: SAAG_RS00635 or SAAG_RS00905 or SAAG_RS02390

73. C181 Fatty Acid Activation, EC 6.2.1.3
   ATP + CoA + octadecenoate (n-C18:1) → AMP + Octadecenoyl-CoA (n-C18:1CoA) + Diphosphate  (cytosol)
   Genes: SAAG_RS00635 or SAAG_RS00905 or SAAG_RS02390

74. fatty-acid--CoA ligase (ANTEISO15), EC 6.2.1.3
   ATP + CoA + Fatty acid (Anteiso-C15:0) ⇌ fa4coa,Anteiso-C15:0 CoA Anteisopentadecanoyl-CoA + AMP + Diphosphate  (cytosol)
   Genes: SAAG_RS00905 or SAAG_RS02390 or SAAG_RS00635

75. fatty-acid--CoA ligase (ANTEISO17), EC 6.2.1.3
   ATP + CoA + Fatty acid (Anteiso-C17:0) ⇌ fa12coa,Anteiso-C17:0 CoA Anteisoheptadecanoyl-CoA + AMP + Diphosphate  (cytosol)
   Genes: SAAG_RS00905 or SAAG_RS02390 or SAAG_RS00635

76. fatty-acid--CoA ligase (ISO14), EC 6.2.1.3
   ATP + CoA + Fatty acid (Iso-C14:0) ⇌ AMP + fa1coa,Iso-C14:0 CoA Isotetradecanoyl-CoA + Diphosphate  (cytosol)
   Genes: SAAG_RS00905 or SAAG_RS02390 or SAAG_RS00635

77. fatty-acid--CoA ligase (ISO15), EC 6.2.1.3
   ATP + CoA + Fatty acid (Iso-C15:0) ⇌ AMP + fa3coa,Iso-C15:0 CoA Isopentadecanoyl-CoA + Diphosphate  (cytosol)
   Genes: SAAG_RS00905 or SAAG_RS02390 or SAAG_RS00635

78. fatty-acid--CoA ligase (ISO16), EC 6.2.1.3
   ATP + CoA + Fatty acid (iso-C16:0) ⇌ AMP + fa6coa,Iso-C16:0 CoA Isohexadecanoyl-CoA + Diphosphate  (cytosol)
   Genes: SAAG_RS00635 or SAAG_RS00905 or SAAG_RS02390

79. fatty-acid--CoA ligase (ISO17), EC 6.2.1.3
   ATP + CoA + Fatty acid (Iso-C17:0) ⇌ AMP + fa11coa, Iso-C17:0 CoA Isoheptadecanoyl-CoA + Diphosphate  (cytosol)
   Genes: SAAG_RS00635 or SAAG_RS02390 or SAAG_RS00905

80. 3-hydroxyacyl-CoA dehydrogenase (acetoacetyl-CoA), EC 1.1.1.35
   Acetoacetyl-CoA + H+ + NADH ⇌ (S)-3-hydroxybutanoyl-CoA(4-) + NAD+  (cytosol)
   Genes: SAAG_RS00895 and (SAAG_RS11920 or SAAG_RS00895)

81. 3-hydroxyacyl-CoA dehydrogenase (3-oxohexanoyl-CoA), EC 1.1.1.35
   3-Oxohexanoyl-CoA + H+ + NADH ⇌ (S)-3-Hydroxyhexanoyl-CoA + NAD+  (cytosol)
   Genes: SAAG_RS00895 and (SAAG_RS11920 or SAAG_RS00895)

82. 3-hydroxyacyl-CoA dehydrogenase (3-oxooctanoyl-CoA), EC 1.1.1.35
   3-Oxooctanoyl-CoA + H+ + NADH ⇌ (S)-3-Hydroxyoctanoyl-CoA + NAD+  (cytosol)
   Genes: SAAG_RS00895 and (SAAG_RS11920 or SAAG_RS00895)

83. 3-hydroxyacyl-CoA dehydrogenase (3-oxodecanoyl-CoA), EC 1.1.1.35
   3-Oxodecanoyl-CoA + H+ + NADH ⇌ (S)-3-Hydroxydecanoyl-CoA + NAD+  (cytosol)
   Genes: (SAAG_RS11920 or SAAG_RS00895) and SAAG_RS00895

84. 3-hydroxyacyl-CoA dehydrogenase (3-oxododecanoyl-CoA), EC 1.1.1.35
   3-Oxododecanoyl-CoA + H+ + NADH ⇌ (S)-3-Hydroxydodecanoyl-CoA + NAD+  (cytosol)
   Genes: SAAG_RS00895 and (SAAG_RS00895 or SAAG_RS11920)

85. 3-hydroxyacyl-CoA dehydrogenase (3-oxotetradecanoyl-CoA), EC 1.1.1.35
   3-Oxotetradecanoyl-CoA + H+ + NADH ⇌ (S)-3-Hydroxytetradecanoyl-CoA + NAD+  (cytosol)
   Genes: SAAG_RS00895 and (SAAG_RS00895 or SAAG_RS11920)

86. 3-hydroxyacyl-CoA dehydrogenase (3-oxohexadecanoyl-CoA), EC 1.1.1.35
   3-oxopalmitoyl-CoA(4-) + H+ + NADH ⇌ (S)-3-Hydroxyhexadecanoyl-CoA + NAD+  (cytosol)
   Genes: SAAG_RS00895 and (SAAG_RS11920 or SAAG_RS00895)

87. 3-hydroxyadipyl-CoA dehydrogenase (NADH), EC 1.1.1.35
   (3S)-3-Hydroxyadipyl-CoA + NAD+ → H+ + NADH + 3-Oxoadipyl-CoA  (cytosol)
   Genes: (SAAG_RS00895 or SAAG_RS11920) and SAAG_RS00895

88. beta-ketoacyl-ACP synthase, EC 2.3.1.41
   Acetyl-ACP + H+ + Malonyl-[acyl-carrier protein] → acyl carrier protein + Acetoacetyl-ACP + CO2  (cytosol)
   Genes: SAAG_RS04175 and SAAG_RS04170

89. 3-oxoacyl-[acyl-carrier-protein] reductase (n-C4:0), EC 1.1.1.100
   Acetoacetyl-ACP + H+ + NADPH ⇌ (3R)-3-Hydroxyacyl-[acyl-carrier protein] + NADP+  (cytosol)
   Genes: SAAG_RS05510

90. 3-hydroxyacyl-[acyl-carrier-protein] dehydratase (n-C4:0), EC 4.2.1.59
   (3R)-3-Hydroxyacyl-[acyl-carrier protein] → But-2-enoyl-[acyl-carrier protein] + H2O  (cytosol)

91. enoyl-[acyl-carrier-protein] reductase (NADH) (n-C4:0), EC 1.3.1.9
   But-2-enoyl-[acyl-carrier protein] + H+ + NADH → Butyryl-ACP (n-C4:0ACP) + NAD+  (cytosol)
   Genes: SAAG_RS04330

92. 3-oxoacyl-[acyl-carrier-protein] synthase (n-C6:0), EC 2.3.1.41
   Butyryl-ACP (n-C4:0ACP) + H+ + Malonyl-[acyl-carrier protein] → 3-Oxohexanoyl-[acyl-carrier protein] + acyl carrier protein + CO2  (cytosol)
   Genes: SAAG_RS04175 and SAAG_RS04170

93. 3-oxoacyl-[acyl-carrier-protein] reductase (n-C6:0), EC 1.1.1.100
   3-Oxohexanoyl-[acyl-carrier protein] + H+ + NADPH ⇌ (R)-3-Hydroxyhexanoyl-[acyl-carrier protein] + NADP+  (cytosol)
   Genes: SAAG_RS05510

94. 3-hydroxyacyl-[acyl-carrier-protein] dehydratase (n-C6:0), EC 4.2.1.59
   (R)-3-Hydroxyhexanoyl-[acyl-carrier protein] → H2O + trans-Hex-2-enoyl-[acyl-carrier protein]  (cytosol)

95. enoyl-[acyl-carrier-protein] reductase (NADH) (n-C6:0), EC 1.3.1.9
   H+ + NADH + trans-Hex-2-enoyl-[acyl-carrier protein] → Hexanoyl-ACP (n-C6:0ACP) + NAD+  (cytosol)
   Genes: SAAG_RS04330

96. 3-oxoacyl-[acyl-carrier-protein] synthase (n-C8:0), EC 2.3.1.41
   H+ + Hexanoyl-ACP (n-C6:0ACP) + Malonyl-[acyl-carrier protein] → 3-Oxooctanoyl-[acyl-carrier protein] + acyl carrier protein + CO2  (cytosol)
   Genes: SAAG_RS04170 and SAAG_RS04175

97. 3-oxoacyl-[acyl-carrier-protein] reductase (n-C8:0), EC 1.1.1.100
   3-Oxooctanoyl-[acyl-carrier protein] + H+ + NADPH ⇌ (R)-3-Hydroxyoctanoyl-[acyl-carrier protein] + NADP+  (cytosol)
   Genes: SAAG_RS05510

98. 3-hydroxyacyl-[acyl-carrier-protein] dehydratase (n-C8:0), EC 4.2.1.59
   (R)-3-Hydroxyoctanoyl-[acyl-carrier protein] → H2O + trans-Oct-2-enoyl-[acyl-carrier protein]  (cytosol)

99. enoyl-[acyl-carrier-protein] reductase (NADH) (n-C8:0), EC 1.3.1.9
   H+ + NADH + trans-Oct-2-enoyl-[acyl-carrier protein] → NAD+ + Octanoyl-ACP (n-C8:0ACP)  (cytosol)
   Genes: SAAG_RS04330

100. 3-oxoacyl-[acyl-carrier-protein] synthase (n-C10:0), EC 2.3.1.41
   H+ + Malonyl-[acyl-carrier protein] + Octanoyl-ACP (n-C8:0ACP) → 3-Oxodecanoyl-[acyl-carrier protein] + acyl carrier protein + CO2  (cytosol)
   Genes: SAAG_RS04170 and SAAG_RS04175

101. 3-oxoacyl-[acyl-carrier-protein] reductase (n-C10:0), EC 1.1.1.100
   3-Oxodecanoyl-[acyl-carrier protein] + H+ + NADPH ⇌ (R)-3-Hydroxydecanoyl-[acyl-carrier protein] + NADP+  (cytosol)
   Genes: SAAG_RS05510

102. 3-hydroxyacyl-[acyl-carrier-protein] dehydratase (n-C10:0), EC 4.2.1.59
   (R)-3-Hydroxydecanoyl-[acyl-carrier protein] → H2O + trans-Dec-2-enoyl-[acyl-carrier protein]  (cytosol)

103. enoyl-[acyl-carrier-protein] reductase (NADH) (n-C10:0), EC 1.3.1.9
   H+ + NADH + trans-Dec-2-enoyl-[acyl-carrier protein] → Decanoyl-ACP (n-C10:0ACP) + NAD+  (cytosol)
   Genes: SAAG_RS04330

104. 3-oxoacyl-[acyl-carrier-protein] synthase (n-C12:0), EC 2.3.1.41
   Decanoyl-ACP (n-C10:0ACP) + H+ + Malonyl-[acyl-carrier protein] → 3-Oxododecanoyl-[acyl-carrier protein] + acyl carrier protein + CO2  (cytosol)
   Genes: SAAG_RS04175 and SAAG_RS04170

105. 3-oxoacyl-[acyl-carrier-protein] reductase (n-C12:0), EC 1.1.1.100
   3-Oxododecanoyl-[acyl-carrier protein] + H+ + NADPH ⇌ (R)-3-Hydroxydodecanoyl-[acyl-carrier protein] + NADP+  (cytosol)
   Genes: SAAG_RS05510

106. 3-hydroxyacyl-[acyl-carrier-protein] dehydratase (n-C12:0), EC 4.2.1.59
   (R)-3-Hydroxydodecanoyl-[acyl-carrier protein] → H2O + trans-Dodec-2-enoyl-[acyl-carrier protein]  (cytosol)

107. enoyl-[acyl-carrier-protein] reductase (NADH) (n-C12:0), EC 1.3.1.9
   H+ + NADH + trans-Dodec-2-enoyl-[acyl-carrier protein] → Dodecanoyl-ACP (n-C12:0ACP) + NAD+  (cytosol)
   Genes: SAAG_RS04330

108. 3-oxoacyl-[acyl-carrier-protein] synthase (n-C14:0), EC 2.3.1.41
   Dodecanoyl-ACP (n-C12:0ACP) + H+ + Malonyl-[acyl-carrier protein] → 3-Oxotetradecanoyl-[acyl-carrier protein] + acyl carrier protein + CO2  (cytosol)
   Genes: SAAG_RS04175 and SAAG_RS04170

109. 3-oxoacyl-[acyl-carrier-protein] reductase (n-C14:0), EC 1.1.1.100
   3-Oxotetradecanoyl-[acyl-carrier protein] + H+ + NADPH ⇌ (R)-3-Hydroxytetradecanoyl-[acyl-carrier protein] + NADP+  (cytosol)
   Genes: SAAG_RS05510

110. 3-hydroxyacyl-[acyl-carrier-protein] dehydratase (n-C14:0), EC 4.2.1.59
   (R)-3-Hydroxytetradecanoyl-[acyl-carrier protein] → H2O + trans-Tetradec-2-enoyl-[acyl-carrier protein]  (cytosol)

111. enoyl-[acyl-carrier-protein] reductase (NADH) (n-C14:0), EC 1.3.1.9
   H+ + NADH + trans-Tetradec-2-enoyl-[acyl-carrier protein] → Myristoyl-ACP (n-C14:0ACP) + NAD+  (cytosol)
   Genes: SAAG_RS04330

112. 3-oxoacyl-[acyl-carrier-protein] synthase (n-C16:0), EC 2.3.1.41
   H+ + Malonyl-[acyl-carrier protein] + Myristoyl-ACP (n-C14:0ACP) → 3-Oxohexadecanoyl-[acyl-carrier protein] + acyl carrier protein + CO2  (cytosol)
   Genes: SAAG_RS04175 and SAAG_RS04170

113. 3-oxoacyl-[acyl-carrier-protein] reductase (n-C16:0), EC 1.1.1.100
   3-Oxohexadecanoyl-[acyl-carrier protein] + H+ + NADPH ⇌ R-3-hydroxypalmitoyl-[acyl-carrier protein] + NADP+  (cytosol)
   Genes: SAAG_RS05510

114. 3-hydroxyacyl-[acyl-carrier-protein] dehydratase (n-C16:0), EC 4.2.1.59
   R-3-hydroxypalmitoyl-[acyl-carrier protein] → H2O + trans-Hexadec-2-enoyl-[acyl-carrier protein]  (cytosol)

115. enoyl-[acyl-carrier-protein] reductase (NADH) (n-C16:0), EC 1.3.1.9
   H+ + NADH + trans-Hexadec-2-enoyl-[acyl-carrier protein] → NAD+ + Palmitoyl-ACP (n-C16:0ACP)  (cytosol)
   Genes: SAAG_RS04330

116. 3-oxoacyl-[acyl-carrier-protein] synthase (n-C18:0), EC 2.3.1.41
   H+ + Malonyl-[acyl-carrier protein] + Palmitoyl-ACP (n-C16:0ACP) → 3-Oxooctadecanoyl-[acyl-carrier protein] + acyl carrier protein + CO2  (cytosol)
   Genes: SAAG_RS04175 and SAAG_RS04170

117. 3-oxoacyl-[acyl-carrier-protein] reductase (n-C18:0), EC 1.1.1.100
   3-Oxooctadecanoyl-[acyl-carrier protein] + H+ + NADPH ⇌ (R)-3-Hydroxyoctadecanoyl-[acyl-carrier protein] + NADP+  (cytosol)
   Genes: SAAG_RS05510

118. 3-hydroxyacyl-[acyl-carrier-protein] dehydratase (n-C18:0), EC 4.2.1.59
   (R)-3-Hydroxyoctadecanoyl-[acyl-carrier protein] → H2O + trans-octadec-2-enoyl-[acyl-carrier protein]  (cytosol)

119. enoyl-[acyl-carrier-protein] reductase (NADH) (n-C18:0), EC 1.3.1.9
   H+ + NADH + trans-octadec-2-enoyl-[acyl-carrier protein] → NAD+ + Octadecanoyl-ACP (n-C18:0ACP)  (cytosol)
   Genes: SAAG_RS04330

Genes: SAAG_RS05510, SAAG_RS04170, SAAG_RS04175, SAAG_RS04330, SAAG_RS00895, SAAG_RS02390, SAAG_RS00905, SAAG_RS00635, SAAG_RS11920